output (mishakula-group/BioEMMA_article): GDP-L-fucose biosynthesis I (from GDP-D-mannose)
Organism: an organism or community that the file does not name
4 reactions and 2 genes.

reaction | equation | compartment | EC | gene rule | PMID
GDP-mannose 4,6-hydro-lyase (GDP-4-dehydro-6-deoxy-D-mannose-forming) | GDP-mannose → H2O + GDP-4-dehydro-D-rhamnose | cytosol | 4.2.1.47 | BJKHBEAE_03285 | -
GDP-L-fucose:NADP+ 4-oxidoreductase (3,5-epimerizing) | NADP + GDP-L-fucose ⇌ H+ + NADPH + GDP-4-dehydro-D-rhamnose | cytosol | 1.1.1.271 | BJKHBEAE_03284 | -
rxn04865 | GDP-4-dehydro-D-rhamnose ⇌ GDP-4-keto-6-L-deoxygalactose | cytosol | 1.1.1.271 | BJKHBEAE_03284 | -
rxn04866 | H+ + NADPH + GDP-4-keto-6-L-deoxygalactose ⇌ NADP + GDP-L-fucose | cytosol | 1.1.1.271 | BJKHBEAE_03284 | -